Alanine and aspartate metabolism in Escherichia coli DEC12A
Subsystem of AGORA2 Escherichia coli DEC12A, a genome-scale metabolic model of Escherichia coli DEC12A, version 2.01. It holds 12 reactions and 17 genes.

1. Alanine Racemase (ALAR), EC 5.1.1.1
   L-alanine ⇌ D-alanine  (cytosol)
   Genes: 868191.3.1428.peg or 868191.3.4789.peg
   Rhea 20252; KEGG R00401; MetaNetX MNXR95693

2. D-alanine--D-alanine ligase (EC 6.3.2.4) (ALAALA)
   2 D-alanine + ATP → ADP + D-Alanyl-D-alanine + H+ + phosphate  (cytosol)
   MetaNetX MNXR614

3. D-Amino acid dehydrogenase (DAAD), EC 1.4.99.1
   D-alanine + FAD + H2O → FADH2 + Ammonium + Pyruvate  (cytosol)
   Genes: BE86_RS18340 or WP_001266908.1
   MetaNetX MNXR82105

4. N-Acetyl-L-Aspartate Amidohydrolase (NACASPAH), EC 3.5.1.15
   N-acetyl-L-aspartate(2-) + H2O → Acetate + L-aspartate  (cytosol)
   Genes: BE86_RS15590
   MetaNetX MNXR101806

5. Argininosuccinate Synthase (ARGSS), EC 6.3.4.5
   L-aspartate + ATP + L-citrulline → AMP + N(omega)-(L-Arginino)succinate + H+ + Diphosphate  (cytosol)
   Genes: 868191.3.3804_23.peg
   Rhea 10935; KEGG R01954; MetaNetX MNXR95949

6. Argininosuccinate Lyase (ARGSL), EC 4.3.2.1
   N(omega)-(L-Arginino)succinate ⇌ L-arginine + Fumarate  (cytosol)
   Genes: 868191.3.1384_25.peg or 868191.3.4634_26.peg
   Rhea 24023; KEGG R01086; MetaNetX MNXR95948

7. Asparagine Synthase (Glutamine-Hydrolysing) (ASNS1), EC 6.3.5.4
   L-aspartate + ATP + L-glutamine + H2O → AMP + L-asparagine + L-glutamate + H+ + Diphosphate  (cytosol)
   Genes: 868191.3.814_11.peg
   Rhea 12231; KEGG R00578; MetaNetX MNXR96059

8. L Aspartate ammonia ligase ADP forming (ASPNH4L)
   L-aspartate + ATP + Ammonium ⇌ ADP + L-asparagine + H+ + phosphate  (cytosol)
   Genes: BE86_RS08655
   MetaNetX MNXR93660

9. L-Asparagine Amidohydrolase / Cyanoamino Acid Metabolism / Nitrogen Metabolism Ec:3.5.1.1 Ec:3.5.1.38 (r0127)
   L-asparagine + H2O → L-aspartate + Ammonium  (cytosol)
   Genes: 868191.3.2015_16.peg or 868191.3.3505_15.peg
   MetaNetX MNXR81754

10. asparagine synthetase (ASNS2), EC 6.3.1.1
   L-aspartate + ATP + Ammonium → AMP + L-asparagine + H+ + Diphosphate  (cytosol)
   Genes: 868191.3.4419.peg
   MetaNetX MNXR81756

11. L-aspartase (ASPT), EC 4.3.1.1
   L-aspartate → Fumarate + Ammonium  (cytosol)
   Genes: WP_000069437.1 or BE86_RS02370
   Rhea 16604; KEGG R00490; MetaNetX MNXR96099

12. Aspartate Transaminase (ASPTA), EC 2.6.1.1
   2-Oxoglutarate + L-aspartate ⇌ L-glutamate + Oxaloacetate  (cytosol)
   Genes: 868191.3.1105.peg or 868191.3.1672.peg
   Rhea 21827; KEGG R00355; MetaNetX MNXR96079

Genes: 868191.3.1428.peg, 868191.3.4789.peg, 868191.3.1384_25.peg, 868191.3.4634_26.peg, 868191.3.3804_23.peg, 868191.3.814_11.peg, 868191.3.4419.peg, BE86_RS08655, WP_000069437.1, BE86_RS02370, 868191.3.1105.peg, 868191.3.1672.peg, BE86_RS18340, WP_001266908.1, BE86_RS15590, 868191.3.2015_16.peg, 868191.3.3505_15.peg